photorespiration in an organism or community that the file does not name
Subsystem of 180_genome (pavan-kumar-s/community_modelling), a genome-scale metabolic model of an organism or community that the file does not name. It holds 6 reactions and 4 genes.

1. Glycolate:NAD+ oxidoreductase, EC 1.1.1.29
   NAD + Glycolate => H+ + Glyoxalate + NADH  (cytosol)
   Genes: NODE_1_72884_71937
   KEGG R00717; MetaNetX MNXR100331

2. D-Glycerate:NAD+ 2-oxidoreductase, EC 1.1.1.81
   NAD + Glycerate <=> H+ + NADH + Hydroxypyruvate  (cytosol)
   Genes: NODE_1_72770_71934
   KEGG R01388; MetaNetX MNXR100325

3. ATP:(R)-glycerate 3-phosphotransferase, EC 2.7.1.31
   ATP + Glycerate => H+ + ADP + 3-Phosphoglycerate  (cytosol)
   Genes: NODE_2_270481_269369
   KEGG R01514; MetaNetX MNXR100328

4. ATP:(R)-glycerate 2-phosphotransferase, EC 2.7.1.31
   ATP + Glycerate => H+ + ADP + 2-Phospho-D-glycerate  (cytosol)
   Genes: NODE_2_270481_269369
   KEGG R08572; MetaNetX MNXR100329

5. 5,10-Methylenetetrahydrofolate:glycine hydroxymethyltransferase, EC 2.1.2.1
   H2O + Glycine + 5-10-Methylenetetrahydrofolate <=> L-Serine + Tetrahydrofolate  (cytosol)
   Genes: NODE_1_445649_446860
   KEGG R00945; MetaNetX MNXR100142

6. 5,10-methylenetetrahydromethanopterin:glycine hydroxymethyltransferase, EC 2.1.2.1
   L-Serine + H4MPT => H2O + Glycine + 5,10-Methylenetetrahydromethanopterin  (cytosol)
   Genes: NODE_1_445649_446860 Closed in the default model.